One subsystem of 645463.57 (emmamglass/PATHGENN), a genome-scale metabolic model of Clostridioides difficile R20291: 6 reactions and 17 genes.
The model file names no subsystems; reactions are grouped by the subsystem or pathway that their identifiers have in BiGG, VMH, KEGG or MetaCyc, so a group may be only a fragment of its pathway.
The model names genes by KEGG entries, such as tki:TKV_c10940. These are probably homologs, not this organism's own genes.

reaction | equation | compartment | EC | gene rule | PMID
Hexokinase | ATP + D-Glucose <-> D-glucose-6-phosphate + ADP + H+ | cytosol | 2.7.1.1, 2.7.1.2 | tki:TKV_c10940 or upv:EJN92_03410 or cdc:CD196_2305 or pnr:AT302_01195 or myl:C3E77_01360 or mfla:GO485_10425 or aqt:FN924_15425 or masw:AM586_23275 or bce:BC0441 or plw:D5F53_09795 | -
myo-Inositol:NAD+ 2-oxidoreductase | L-Inositol + NAD <-> 2-Inosose + NADH + H+ | cytosol | 1.1.1.18 | str:Sterm_4008 or phy:AJ81_08215 | -
Dttp:Alpha-D-Glucose-1-Phosphate Thymidylyltransferase | Glucose-1-phosphate + TTP <-> PPi + dTDPglucose | cytosol | 2.7.7.24 | cdc:CD196_0237 | -
Dtdp-Glucose 4,6-Dehydratase | dTDPglucose -> dTDP-4-oxo-6-deoxy-D-glucose + H2O | cytosol | 4.2.1.46 | fus:HMPREF0409_01004 or cdc:CD196_0239 | -
dTDP-4-dehydro-6-deoxy-D-glucose 3,5-epimerase | dTDP-4-oxo-6-deoxy-D-glucose <-> dTDP-4-oxo-L-rhamnose | cytosol | 5.1.3.13 | cdc:CD196_0238 | -
Dtdp-4-Dehydrorhamnose Reductase | NADPH + H+ + dTDP-4-oxo-L-rhamnose <-> dTDP-rhamnose + NADP | cytosol | 1.1.1.133 | cdc:CD196_0236 | -

Subsystem: Streptomycin biosynthesis